D-Amino acid metabolism - Acinetobacter baumannii BJAB0715
KEGG pathway abab00470
Organism: Acinetobacter baumannii BJAB0715 (Prokaryotes > Bacteria > other Gammaproteobacteria > Acinetobacter)
Projected from a reference pathway through KEGG orthologs, so not all of it need apply to this organism.
Class: Metabolism > Metabolism of other amino acids

Hydroxyproline degradation, trans-4-hydroxy-L-proline => 2-oxoglutarate (module M00948, complete in this genome):
(1) Hydroxyproline <=> cis-4-Hydroxy-D-proline (R03296, EC 5.1.1.8). Catalysed by 4-hydroxyproline epimerase: BJAB0715_01509.
(2) cis-4-Hydroxy-D-proline => 1-Pyrroline-4-hydroxy-2-carboxylate. cis-4-Hydroxy-D-proline + Acceptor <=> 1-Pyrroline-4-hydroxy-2-carboxylate + Reduced acceptor (R11428, EC 1.5.99.-). Catalysed by D-hydroxyproline dehydrogenase subunit beta: BJAB0715_01510; D-hydroxyproline dehydrogenase subunit alpha: BJAB0715_01512; D-hydroxyproline dehydrogenase subunit gamma: BJAB0715_01511.
(3) 1-Pyrroline-4-hydroxy-2-carboxylate => 2,5-Dioxopentanoate. 1-Pyrroline-4-hydroxy-2-carboxylate + H2O <=> 2,5-Dioxopentanoate + Ammonia (R02280, EC 3.5.4.22). Catalysed by 1-pyrroline-4-hydroxy-2-carboxylate deaminase: BJAB0715_01506.
(4) 2,5-Dioxopentanoate => 2-Oxoglutarate. 2,5-Dioxopentanoate + NADP+ + H2O <=> 2-Oxoglutarate + NADPH + H+ (R00264, EC 1.2.1.26). Catalysed by 2,5-dioxopentanoate dehydrogenase: BJAB0715_01292, BJAB0715_01515, BJAB0715_02055, BJAB0715_02095.

Further reactions:
  L-Arginine <=> D-Arginine (R00567, EC 5.1.1.10). Catalysed by amino-acid racemase: BJAB0715_02584; amino-acid racemase: BJAB0715_01556.
  L-Alanine <=> D-Alanine (R00401, EC 5.1.1.1). Catalysed by alanine racemase: BJAB0715_00145, BJAB0715_02560.
  D-Alanine => D-Alanyl-D-alanine. ATP + 2 D-Alanine <=> ADP + Orthophosphate + D-Alanyl-D-alanine (R01150, EC 6.3.2.4). Catalysed by D-alanine-D-alanine ligase: BJAB0715_03715.
  L-Glutamine <=> D-Glutamine (R00579, EC 5.1.1.10). Catalysed by amino-acid racemase: BJAB0715_02584; amino-acid racemase: BJAB0715_01556.
  D-Glutamine => D-Glutamate. D-Glutamine + H2O <=> D-Glutamate + Ammonia (R01579, EC 3.5.1.2, 3.5.1.38). Catalysed by glutaminase: BJAB0715_01076; glutamin-(asparagin-)ase: BJAB0715_01686.
  D-Glutamate => UDP-N-acetylmuramoyl-L-alanyl-D-glutamate. ATP + UDP-N-acetylmuramoyl-L-alanine + D-Glutamate <=> ADP + Orthophosphate + UDP-N-acetylmuramoyl-L-alanyl-D-glutamate (R02783, EC 6.3.2.9). Catalysed by UDP-N-acetylmuramoylalanine--D-glutamate ligase: BJAB0715_00293.
  L-Glutamate <=> D-Glutamate (R00260, EC 5.1.1.3). Catalysed by glutamate racemase: BJAB0715_00417, BJAB0715_03784.
  L-Serine <=> D-Serine (R00589, EC 5.1.1.10). Catalysed by amino-acid racemase: BJAB0715_02584; amino-acid racemase: BJAB0715_01556.
  D-Serine <=> Pyruvate. D-Serine <=> Pyruvate + Ammonia (R00221, EC 4.3.1.18). Catalysed by D-serine dehydratase: BJAB0715_01085.
  L-Ornithine <=> D-Ornithine (R00672, EC 5.1.1.10). Catalysed by amino-acid racemase: BJAB0715_02584; amino-acid racemase: BJAB0715_01556.
  D-Phenylalanine => Phenylpyruvate. D-Phenylalanine + H2O + Quinone <=> Phenylpyruvate + Ammonia + Hydroquinone (R01374, EC 1.4.5.1). Catalysed by D-amino-acid dehydrogenase: BJAB0715_00144, BJAB0715_02258.
  L-Cysteine <=> D-Cysteine (R00903, EC 5.1.1.10). Catalysed by amino-acid racemase: BJAB0715_02584; amino-acid racemase: BJAB0715_01556.
  LL-2,6-Diaminoheptanedioate <=> meso-2,6-Diaminoheptanedioate (R02735, EC 5.1.1.7). Catalysed by diaminopimelate epimerase: BJAB0715_03005.
  meso-2,6-Diaminoheptanedioate => L-Lysine. meso-2,6-Diaminoheptanedioate <=> L-Lysine + CO2 (R00451, EC 4.1.1.20). Catalysed by diaminopimelate decarboxylase: BJAB0715_03006.
  L-Lysine <=> D-Lysine (R00460, EC 5.1.1.10). Catalysed by amino-acid racemase: BJAB0715_02584; amino-acid racemase: BJAB0715_01556.

Modules complete in this genome:
  Hydroxyproline degradation, trans-4-hydroxy-L-proline => 2-oxoglutarate (M00948)
